D-Amino acid metabolism - Paenibacillus polymyxa SC2
KEGG pathway ppm00470
Organism: Paenibacillus polymyxa SC2 (Prokaryotes > Bacteria > Bacilli > Paenibacillus)
Derived from the reference map by orthology, which does not show that the pathway is active here.
Class: Metabolism > Metabolism of other amino acids

[Reactions]
- L-Alanine <=> D-Alanine (R00401, EC 5.1.1.1). Catalysed by alanine racemase: alr (PPSC2_06305).
- D-Alanine => D-Alanyl-D-alanine. ATP + 2 D-Alanine <=> ADP + Orthophosphate + D-Alanyl-D-alanine (R01150, EC 6.3.2.4). Catalysed by D-alanine-D-alanine ligase: ddl (PPSC2_04005), ddlB (PPSC2_12130).
- D-Glutamine => D-Glutamate. D-Glutamine + H2O <=> D-Glutamate + Ammonia (R01579, EC 3.5.1.2). Catalysed by glutaminase: glsA (PPSC2_13090); phosphoribosylformylglycinamidine synthase subunit PurQ / glutaminase: purQ (PPSC2_04235).
- D-Glutamate => UDP-N-acetylmuramoyl-L-alanyl-D-glutamate. ATP + UDP-N-acetylmuramoyl-L-alanine + D-Glutamate <=> ADP + Orthophosphate + UDP-N-acetylmuramoyl-L-alanyl-D-glutamate (R02783, EC 6.3.2.9). Catalysed by UDP-N-acetylmuramoylalanine--D-glutamate ligase: murD (PPSC2_16615).
- L-Glutamate <=> D-Glutamate (R00260, EC 5.1.1.3). Catalysed by glutamate racemase: murI1 (PPSC2_08815), murI3 (PPSC2_10685), murI5 (PPSC2_12505).
- LL-2,6-Diaminoheptanedioate <=> meso-2,6-Diaminoheptanedioate (R02735, EC 5.1.1.7). Catalysed by diaminopimelate epimerase: dapF (PPSC2_15485).
- meso-2,6-Diaminoheptanedioate => L-Lysine. meso-2,6-Diaminoheptanedioate <=> L-Lysine + CO2 (R00451, EC 4.1.1.20). Catalysed by diaminopimelate decarboxylase: lysA1 (PPSC2_14865), lysA3 (PPSC2_19905).
